Purine synthesis in Bacteroides fluxus YIT 12057
Subsystem of AGORA 1.03 Bacteroides fluxus YIT 12057, a genome-scale metabolic model of Bacteroides fluxus YIT 12057. It holds 12 reactions and 12 genes.

1. adenylsuccinate lyase (ADSL1r), EC 4.3.2.2
   N6-(1,2-Dicarboxyethyl)-AMP <=> AMP + Fumarate  (cytosol)
   Genes: 763034.3.peg.1987

2. adenylosuccinate lyase (ADSL2r), EC 4.3.2.2
   (S)-2-[5-Amino-1-(5-phospho-D-ribosyl)imidazole-4-carboxamido]succinate <=> 5-Amino-1-(5-Phospho-D-ribosyl)imidazole-4-carboxamide + Fumarate  (cytosol)
   Genes: 763034.3.peg.1987

3. Phosphoribosylaminoimidazolecarboxamide Formyltransferase (AICART), EC 2.1.2.3
   10-Formyltetrahydrofolate + 5-Amino-1-(5-Phospho-D-ribosyl)imidazole-4-carboxamide <=> 5-Formamido-1-(5-phospho-D-ribosyl)imidazole-4-carboxamide + 5,6,7,8-Tetrahydrofolate  (cytosol)
   Genes: 763034.3.peg.1251

4. IMP Cyclohydrolase (IMPC), EC 2.1.2.3, 3.5.4.10
   H2O + IMP <=> 5-Formamido-1-(5-phospho-D-ribosyl)imidazole-4-carboxamide  (cytosol)
   Genes: 763034.3.peg.1251

5. Glutamine Phosphoribosyldiphosphate Amidotransferase (GLUPRT), EC 2.4.2.14
   L-glutamine + H2O + 5-Phospho-alpha-D-ribose 1-diphosphate => L-glutamate(1-) + Diphosphate + 5-Phospho-beta-D-ribosylamine  (cytosol)
   Genes: 763034.3.peg.3 or 763034.3.peg.3336

6. phosphoribosylglycinamide synthetase (PRAGS)
   ATP + Glycine + 5-Phospho-beta-D-ribosylamine => ADP + N1-(5-Phospho-D-ribosyl)glycinamide + H+ + phosphate  (cytosol)
   Genes: 763034.3.peg.2070

7. phosphoribosylglycinamide formyltransferase, irreversible (GARFTi)
   10-Formyltetrahydrofolate + N1-(5-Phospho-D-ribosyl)glycinamide => N2-Formyl-N1-(5-phospho-D-ribosyl)glycinamide + H+ + 5,6,7,8-Tetrahydrofolate  (cytosol)
   Genes: 763034.3.peg.2856 or 763034.3.peg.446

8. Phosphoribosylformylglycinamidine Synthase (PRFGS), EC 6.3.5.3
   ATP + N2-Formyl-N1-(5-phospho-D-ribosyl)glycinamide + L-glutamine + H2O => ADP + 2-(Formamido)-N1-(5-phospho-D-ribosyl)acetamidine + L-glutamate(1-) + H+ + phosphate  (cytosol)
   Genes: 763034.3.peg.142

9. phosphoribosylaminoimidazole synthase (PRAIS), EC 6.3.3.1
   ATP + 2-(Formamido)-N1-(5-phospho-D-ribosyl)acetamidine => ADP + 5-amino-1-(5-phospho-D-ribosyl)imidazole + 2 H+ + phosphate  (cytosol)
   Genes: 763034.3.peg.3482

10. Phosphoribosylaminoimidazole carboxylase (AIRC4)
   5-amino-1-(5-phospho-D-ribosyl)imidazole + ATP + Bicarbonate => 5-amino-1-(5-phospho-D-ribosyl)imidazole-4-carboxylate + ADP + H+ + phosphate  (cytosol)
   Genes: 763034.3.peg.2726

11. phosphoribosylaminoimidazolesuccinocarboxamide synthase (PRASCSi), EC 6.3.2.6
   5-amino-1-(5-phospho-D-ribosyl)imidazole-4-carboxylate + L-aspartate(1-) + ATP => (S)-2-[5-Amino-1-(5-phospho-D-ribosyl)imidazole-4-carboxamido]succinate + ADP + H+ + phosphate  (cytosol)
   Genes: 763034.3.peg.3502

12. GAR transformylase-T (GART), EC 2.1.2, 2.1.2.-
   ATP + Formate + N1-(5-Phospho-D-ribosyl)glycinamide => ADP + N2-Formyl-N1-(5-phospho-D-ribosyl)glycinamide + H+ + phosphate  (cytosol)
   Genes: g.3281.peg.3264